SRR9206222.asm1 (Gibbons-Lab/2021_microbiome_course_data): Threonine and Lysine Metabolism
Organism: an organism or community that the file does not name
16 reactions and 20 genes.
The model file names no subsystems; reactions are grouped by the subsystem or pathway that their identifiers have in BiGG, VMH, KEGG or MetaCyc, so a group may be only a fragment of its pathway.

reaction | equation | compartment | EC | gene rule | PMID
Aspartate kinase | L-Aspartate + ATP ⇌ 4-Phospho-L-aspartate + ADP | cytosol | 2.7.2.4 | k141_21_107 or k141_29_70 | -
Aspartate-semialdehyde dehydrogenase | L-Aspartate 4-semialdehyde + NADP+ + Phosphate ⇌ 4-Phospho-L-aspartate + H+ + NADPH | cytosol | 1.2.1.11 | k141_83_48 | -
L-allo-threonine dehydrogenase | L-Allo-threonine + NADP+ ⇌ L-2-Amino-3-oxobutanoate + H+ + NADPH | cytosol | 1.1.1.381 | k141_60_184 | -
Homoserine dehydrogenase (NADPH) | L-Homoserine + NADP+ ⇌ L-Aspartate 4-semialdehyde + H+ + NADPH | cytosol | 1.1.1.3 | k141_21_107 | -
Dihydrodipicolinate synthase | L-Aspartate 4-semialdehyde + Pyruvate → 2,3-Dihydrodipicolinate + 2 H2O + H+ | cytosol | - | k141_68_67 | -
Dihydrodipicolinate reductase (NADPH) | 2,3-Dihydrodipicolinate + H+ + NADPH → NADP+ + 2,3,4,5-Tetrahydrodipicolinate | cytosol | 1.3.1.26 | k141_91_387 | -
Tetrahydrodipicolinate succinylase | H2O + Succinyl-CoA + 2,3,4,5-Tetrahydrodipicolinate → CoA + N-Succinyl-2-L-amino-6-oxoheptanedioate | cytosol | 2.3.1.117 | k141_32_43 | -
Succinyldiaminopimelate transaminase | 2-Oxoglutarate + N-Succinyl-LL-2,6-diaminoheptanedioate ⇌ L-Glutamate + N-Succinyl-2-L-amino-6-oxoheptanedioate | cytosol | 2.6.1.17 | k141_21_87 or k141_60_55 or k141_83_158 or k141_88_32 or k141_91_444 | -
Phospho-L-threonine phosphatase (periplasmic) | H2O + L-Threonine O-3-phosphate → Phosphate + L-Threonine | periplasm | 3.1.3 | k141_83_88 | -
Succinyl-diaminopimelate desuccinylase | H2O + N-Succinyl-LL-2,6-diaminoheptanedioate → LL-2,6-Diaminoheptanedioate + Succinate | cytosol | 3.5.1.18 | k141_102_70 | -
Diaminopimelate epimerase | LL-2,6-Diaminoheptanedioate ⇌ Meso-2,6-Diaminoheptanedioate | cytosol | 5.1.1.7 | k141_32_66 | -
Diaminopimelate decarboxylase | Meso-2,6-Diaminoheptanedioate + H+ → CO2 + L-Lysine | cytosol | 4.1.1.20 | k141_29_71 | -
Lysine decarboxylase | H+ + L-Lysine → 1,5-Diaminopentane + CO2 | cytosol | 4.1.1.18 | k141_91_310 | -
L-allo-Threonine Aldolase | L-Allo-threonine → Acetaldehyde + Glycine | cytosol | - | k141_68_223 or k141_74_8 | -
Threonine synthase | H2O + O-Phospho-L-homoserine → Phosphate + L-Threonine | cytosol | 4.2.3.1 | k141_21_109 | -
Threonine aldolase | L-Threonine → Acetaldehyde + Glycine | cytosol | 4.1.2.48, 4.1.2.5 | k141_68_223 or k141_74_8 | -

Genes: k141_83_48, k141_21_107, k141_29_70, k141_60_184, k141_29_71, k141_32_66, k141_91_387, k141_68_67, k141_91_310, k141_83_88, k141_102_70, k141_21_87, k141_60_55, k141_83_158, k141_88_32, k141_91_444, k141_32_43, k141_68_223, k141_74_8, k141_21_109